Genome-scale model of Yarrowia lipolytica W29 (yhong075-sketch/iyali26_gem): Oxidative phosphorylation
Organism: Yarrowia lipolytica
10 reactions and 67 genes.

reaction | equation | compartment | EC | gene rule | PMID
inorganic diphosphatase | H2O + diphosphate => 2 phosphate | cytoplasm | 3.6.1.1 | YALI1_C16485g or COBRAProtein444 | -
inorganic diphosphatase | H2O + diphosphate => 2 phosphate | mitochondria | 3.6.1.1 | YALI1_C16485g or COBRAProtein444 | -
NADH:ubiquinone oxidoreductase | NADH + ubiquinone-9 => NAD + ubiquinol-9 | mitochondria | 1.6.5.9 | NDH2 | - Closed in the default model.
FAD:ubiquinone oxidoreductase | ubiquinone-9 + FADH2 => ubiquinol-9 + FAD | mitochondria | 1.3.8.6 | COBRAProtein984 | -
ATP synthase | 4 H+_p+1 [cytoplasm] + phosphate [mitochondria] + ADP [mitochondria] => H2O [mitochondria] + 4 H+_p+1 [mitochondria] + ATP [mitochondria] | several | 3.6.3.14, 7.1.2.2 | (COBRAProtein192 and COBRAProtein193 and COBRAProtein194 and COBRAProtein205 and COBRAProtein204 and COBRAProtein202 and COBRAProtein200 and COBRAProtein199 and COBRAProtein196 and COBRAProtein206 and COBRAProtein195 and COBRAProtein201 and COBRAProtein207 and COBRAProtein203) or COBRAProtein198 or COBRAProtein197 | -
ferrocytochrome-c:hydrogen-peroxide oxidoreductase | 2 ferrocytochrome c + hydrogen peroxide + 2 H+_p+1 => 2 ferricytochrome c + 2 H2O | mitochondria | 1.11.1.5 | COBRAProtein2 and COBRAProtein312 | -
ubiquinol-9:cytochrome-c reductase (complex III) | 2 ferricytochrome c [mitochondria] + 2 H+_p+1 [mitochondria] + ubiquinol-9 [mitochondria] => 2 ferrocytochrome c [mitochondria] + 4 H+_p+1 [cytoplasm] + ubiquinone-9 [mitochondria] | several | 7.1.1.8 | COBRAProtein324 and YALI1_A14736g and COBRAProtein330 and YALI1_A03322g and YALI1_F32010g and YALI1_B02487g and YALI1_C17100g and YALI1_F02758g and YALI1_A17570g and COBRAProtein332 and COBRAProtein2 | -
NADH dehydrogenase, cytosolic/mitochondrial | H+_p+1 [cytoplasm] + NADH [cytoplasm] + ubiquinone-9 [mitochondria] => NAD [cytoplasm] + ubiquinol-9 [mitochondria] | several | 1.6.5.9 | NDH2 | -
ferrocytochrome-c:oxygen oxidoreductase | 8 H+_p+1 [mitochondria] + 4 ferrocytochrome c [mitochondria] + oxygen [mitochondria] => 4 H+_p+1 [cytoplasm] + 2 H2O [mitochondria] + 4 ferricytochrome c [mitochondria] | several | 1.7.2.1, 1.9.3.1 | COBRAProtein1048 and COBRAProtein314 and COBRAProtein313 and YALI1_E23635g and YALI1_F05089g and COBRAProtein316 and COBRAProtein317 and COBRAProtein323 and YALI1_E19902g | -
NADH:ubiquinone oxidoreductase | NADH [mitochondria] + ubiquinone-9 [mitochondria] + 4 H+_p+1 [mitochondria] => NAD [mitochondria] + ubiquinol-9 [mitochondria] + 4 H+_p+1 [cytoplasm] | several | 1.6.5.9, 1.6.99.3, 7.1.1.2 | COBRAProtein508 and COBRAProtein509 and YALI1_B19507g and YALI1_B26679g and YALI1_C04281g and COBRAProtein513 and YALI1_D06302g and YALI1_D07089g and YALI1_D09203g and YALI1_D18037g and YALI1_D24109g and COBRAProtein518 and COBRAProtein520 and COBRAProtein521 and YALI1_F01456g and COBRAProtein523 and YALI1_F09003g and YALI1_F22993g and COBRAProtein526 and COBRAProtein528 and COBRAProtein529 and COBRAProtein530 and COBRAProtein531 and COBRAProtein532 and COBRAProtein533 and COBRAProtein534 | -

Genes: COBRAProtein192, COBRAProtein193, COBRAProtein194, COBRAProtein205, COBRAProtein204, COBRAProtein202, COBRAProtein200, COBRAProtein199, COBRAProtein196, COBRAProtein206, COBRAProtein195, COBRAProtein201, COBRAProtein207, COBRAProtein203, COBRAProtein198, COBRAProtein197, COBRAProtein2, COBRAProtein312, COBRAProtein1048, COBRAProtein314, COBRAProtein313, YALI1_E23635g, YALI1_F05089g, COBRAProtein316, COBRAProtein317, COBRAProtein323, YALI1_E19902g, COBRAProtein324, YALI1_A14736g, COBRAProtein330, YALI1_A03322g, YALI1_F32010g, YALI1_B02487g, YALI1_C17100g, YALI1_F02758g, YALI1_A17570g, COBRAProtein332, YALI1_C16485g, COBRAProtein444, NDH2, COBRAProtein984, COBRAProtein508, COBRAProtein509, YALI1_B19507g, YALI1_B26679g, YALI1_C04281g, COBRAProtein513, YALI1_D06302g, YALI1_D07089g, YALI1_D09203g, YALI1_D18037g, YALI1_D24109g, COBRAProtein518, COBRAProtein520, COBRAProtein521, YALI1_F01456g, COBRAProtein523, YALI1_F09003g, YALI1_F22993g, COBRAProtein526, COBRAProtein528, COBRAProtein529, COBRAProtein530, COBRAProtein531, COBRAProtein532, COBRAProtein533, COBRAProtein534